One subsystem of Path2Models BMID000000142734, a genome-scale metabolic model of alpha proteobacterium HIMB5: 3 reactions and 3 genes.
The model assigns no subsystems; reactions are grouped by the KEGG pathway of their KEGG reaction, so a group may be only a fragment of its pathway. Arrows are two-way because the pipeline did not curate directions.

1. D-Ribulose-5-phosphate 3-epimerase, EC 5.1.3.1
   D-xylulose 5-phosphate(2-) <-> D-ribulose 5-phosphate(2-)  (intracellular)
   Genes: HIMB5_00013990

2. UTP:alpha-D-glucose-1-phosphate uridylyltransferase, EC 2.7.7.9
   H(+) + diphosphate(3-) + UDP-D-glucose(2-) <-> H(+) + UTP (3-) + alpha-D-glucose 1-phosphate(2-)  (intracellular)
   Genes: HIMB5_00007420

3. UDP-glucose:NAD+ 6-oxidoreductase, EC 1.1.1.22
   H2O + UDP-D-glucose(2-) + 2 NAD(+) <-> 3 H(+) + 2 NADH(2-) + UDP-alpha-D-glucuronate(3-)  (intracellular)
   Genes: HIMB5_00007410

Genes: HIMB5_00013990, HIMB5_00007420, HIMB5_00007410

Subsystem: Pentose and glucuronate interconversions